One subsystem of 936153.3 (emmamglass/PATHGENN), a genome-scale metabolic model of Enterococcus faecalis 62: 11 reactions and 20 genes.
The model file names no subsystems; reactions are grouped by the subsystem or pathway that their identifiers have in BiGG, VMH, KEGG or MetaCyc, so a group may be only a fragment of its pathway.
Identifiers like vei:Veis_0353 are KEGG genes, often of other species, which seem to stand in for this genome's matching genes.

1. 2-phenylacetamide amidohydrolase, EC 3.5.1.4
   2-Phenylacetamide + H2O + H+ <-> PACT + NH3  (cytosol)
   Genes: vei:Veis_0353 or lagg:B0E33_10030 or efl:EF62_0069 or spm:spyM18_2055 or efl:EF62_1122

2. Phenylacetate-Coa Ligase, EC 6.2.1.30
   ATP + CoA + PACT -> Phenylacetyl-CoA + PPi + AMP + 2 H+  (cytosol)
   Genes: dba:Dbac_1405 or dalk:DSCA_28400

3. Phenylacetyl-Coa:Oxygen Oxidoreductase (1,2-Epoxidizing), EC 1.14.13.149
   NADPH + O2 + H+ + Phenylacetyl-CoA -> 2-(1,2-Epoxy-1,2-dihydrophenyl)acetyl-CoA + H2O + NADP  (cytosol)
   Genes: aamy:GFC30_1761

4. Phenylalanine Transaminase, EC 2.6.1.1, 2.6.1.5, 2.6.1.57
   L-Glutamate + Phenylpyruvate <-> 2-Oxoglutarate + L-Phenylalanine  (cytosol)
   Genes: pfu:PF0522 or cku:UL82_00420 or mdv:C5Q96_00430

5. N-Benzoylglycine amidohydrolase, EC 3.5.1.32
   Hippurate + H2O <-> Glycine + Benzoate  (cytosol)
   Genes: buf:D8682_18605 or hhm:BN341_11590

6. trans-Cinnamate,NADH:oxygen oxidoreductase (2,3-hydroxylating), EC 1.14.12.19
   (E)-Cinnamate + NADH + O2 + H+ -> cis-3-(3-Carboxyethenyl)-3,5-cyclohexadiene-1,2-diol + NAD  (cytosol)
   Genes: rdi:CMV14_20885 or cmv:CMUST_15090

7. 3-phenylpropanoate,NADH:oxygen oxidoreductase (2,3-hydroxylating), EC 1.14.12.19
   Phenylpropanoate + NADH + O2 + H+ -> cis-3-(3-carboxyethyl)-3,5-cyclohexadiene-1,2-diol + NAD  (cytosol)
   Genes: rdi:CMV14_20885 or cmv:CMUST_15090

8. Acetaldehyde Dehydrogenase (Acetylating), EC 1.2.1.10
   NAD + CoA + Acetaldehyde <-> NADH + Acetyl-CoA + H+  (cytosol)
   Genes: efl:EF62_2006 or efl:EF62_1273

9. 2,3-Dehydroadipyl-Coa Hydratase, EC 4.2.1.17
   (3S)-3-Hydroxyadipyl-CoA <-> 5-Carboxy-2-pentenoyl-CoA + H2O  (cytosol)
   Genes: dex:HWD60_13890

10. 2-oxopent-4-enoate hydratase, EC 4.2.1.80
   Oxopent-4-enoate + H2O <-> 4-Hydroxy-2-oxovalerate  (cytosol)
   Genes: ebw:BWG_0239

11. Caffeoyl-CoA O-methyltransferase, EC 2.1.1.104
   Caffeoyl-CoA + S-Adenosyl-L-methionine <-> Feruloyl-CoA + S-Adenosyl-homocysteine + H+  (cytosol)
   Genes: mhd:Marky_1547

Subsystem: Phenylalanine metabolism